A KEGG organism pathway
Organism: Klebsiella variicola KP5-1 (Prokaryotes > Bacteria > Enterobacteria > Klebsiella)
Genes are placed on KEGG's reference pathway by orthology. The organism may not use every step.

Reactions:
- Geraniol => Geranial. Geraniol + NADP+ <=> Geranial + NADPH + H+ (R03581, EC 1.1.1.183). Catalysed by alcohol/geraniol dehydrogenase (NADP+): A593_13465.
- 7-Methyl-3-oxo-6-octenoyl-CoA => 5-Methylhex-4-enoyl-CoA. 7-Methyl-3-oxo-6-octenoyl-CoA + CoA <=> 5-Methylhex-4-enoyl-CoA + Acetyl-CoA (R08091, EC 2.3.1.16). Catalysed by acetyl-CoA acyltransferase: fadA (A593_11805), fadI (A593_03505).
- (2E)-5-Methylhexa-2,4-dienoyl-CoA => 3-Hydroxy-5-methylhex-4-enoyl-CoA. (2E)-5-Methylhexa-2,4-dienoyl-CoA + H2O <=> 3-Hydroxy-5-methylhex-4-enoyl-CoA (R08093, EC 4.2.1.17). Catalysed by enoyl-CoA hydratase: A593_21875; 3-hydroxyacyl-CoA dehydrogenase / enoyl-CoA hydratase / 3-hydroxybutyryl-CoA epimerase: fadJ (A593_03500); 3-hydroxyacyl-CoA dehydrogenase / enoyl-CoA hydratase / 3-hydroxybutyryl-CoA epimerase / enoyl-CoA isomerase: fadB (A593_11810).
- 3-Hydroxy-5-methylhex-4-enoyl-CoA => 5-Methyl-3-oxo-4-hexenoyl-CoA. 3-Hydroxy-5-methylhex-4-enoyl-CoA + NAD+ <=> 5-Methyl-3-oxo-4-hexenoyl-CoA + NADH + H+ (R08094, EC 1.1.1.35). Catalysed by 3-hydroxyacyl-CoA dehydrogenase / enoyl-CoA hydratase / 3-hydroxybutyryl-CoA epimerase: fadJ; 3-hydroxyacyl-CoA dehydrogenase / enoyl-CoA hydratase / 3-hydroxybutyryl-CoA epimerase / enoyl-CoA isomerase: fadB.
- 5-Methyl-3-oxo-4-hexenoyl-CoA => 3-Methylcrotonyl-CoA. 5-Methyl-3-oxo-4-hexenoyl-CoA + CoA <=> 3-Methylcrotonyl-CoA + Acetyl-CoA (R08095, EC 2.3.1.16). Catalysed by acetyl-CoA acyltransferase: fadA, fadI.
- cis-2-Methyl-5-isopropylhexa-2,5-dienoyl-CoA => 3-Hydroxy-2,6-dimethyl-5-methylene-heptanoyl-CoA. cis-2-Methyl-5-isopropylhexa-2,5-dienoyl-CoA + H2O <=> 3-Hydroxy-2,6-dimethyl-5-methylene-heptanoyl-CoA (R06411, EC 4.2.1.17). Catalysed by enoyl-CoA hydratase: A593_21875; 3-hydroxyacyl-CoA dehydrogenase / enoyl-CoA hydratase / 3-hydroxybutyryl-CoA epimerase: fadJ; 3-hydroxyacyl-CoA dehydrogenase / enoyl-CoA hydratase / 3-hydroxybutyryl-CoA epimerase / enoyl-CoA isomerase: fadB.
- trans-2-Methyl-5-isopropylhexa-2,5-dienoyl-CoA => 3-Hydroxy-2,6-dimethyl-5-methylene-heptanoyl-CoA. trans-2-Methyl-5-isopropylhexa-2,5-dienoyl-CoA + H2O <=> 3-Hydroxy-2,6-dimethyl-5-methylene-heptanoyl-CoA (R06412, EC 4.2.1.17). Catalysed by enoyl-CoA hydratase: A593_21875; 3-hydroxyacyl-CoA dehydrogenase / enoyl-CoA hydratase / 3-hydroxybutyryl-CoA epimerase: fadJ; 3-hydroxyacyl-CoA dehydrogenase / enoyl-CoA hydratase / 3-hydroxybutyryl-CoA epimerase / enoyl-CoA isomerase: fadB.
- Nerol => cis-Citral. Nerol + NADP+ <=> cis-Citral + NADPH + H+ (R08083, EC 1.1.1.183). Catalysed by alcohol/geraniol dehydrogenase (NADP+): A593_13465.

Name of this pathway: Pinene, camphor and geraniol degradation - Klebsiella variicola KP5-1
KEGG pathway kpk00907
Class: Metabolism > Metabolism of terpenoids and polyketides
